C5-Branched dibasic acid metabolism - Pseudonocardia sp. EC080610-09
KEGG pathway pseq00660
Organism: Pseudonocardia sp. EC080610-09 (Prokaryotes > Bacteria > Actinomycetota > Pseudonocardia)
Derived from the reference map by orthology, which does not show that the pathway is active here.
Class: Metabolism > Carbohydrate metabolism

Isoleucine biosynthesis, pyruvate => 2-oxobutanoate (module M00535, partly present)
Step 1: Pyruvate => (R)-2-Methylmalate. Reaction R07399. No gene is listed for this step.
Step 2: (R)-2-Methylmalate <=> 2-Methylmaleate. (R)-2-Methylmalate <=> 2-Methylmaleate + H2O (R03896, EC 4.2.1.35). Catalysed by 3-isopropylmalate/(R)-2-methylmalate dehydratase large subunit: AD006_11700, AD006_22020; 3-isopropylmalate/(R)-2-methylmalate dehydratase small subunit: AD006_11705, AD006_22015.
Step 3: 2-Methylmaleate <=> D-erythro-3-Methylmalate. 2-Methylmaleate + H2O <=> D-erythro-3-Methylmalate (R03898, EC 4.2.1.35). Catalysed by 3-isopropylmalate/(R)-2-methylmalate dehydratase large subunit: AD006_11700, AD006_22020; 3-isopropylmalate/(R)-2-methylmalate dehydratase small subunit: AD006_11705, AD006_22015.
Step 4: D-erythro-3-Methylmalate <=> 2-Oxobutanoate. 2-Oxobutanoate + CO2 + NADH + H+ <=> D-erythro-3-Methylmalate + NAD+ (R00994, EC 1.1.1.85). Catalysed by 3-isopropylmalate dehydrogenase: AD006_11650.

Further reactions
  Pyruvate => Parapyruvate. Parapyruvate <=> 2 Pyruvate (R00008, EC 4.1.3.17). Catalysed by 4-hydroxy-4-methyl-2-oxoglutarate aldolase: AD006_02325, AD006_12170.
  Pyruvate => (S)-2-Acetolactate. (S)-2-Acetolactate + CO2 <=> 2 Pyruvate (R00226, EC 2.2.1.6). Catalysed by acetolactate synthase I/II/III large subunit: AD006_29230, AD006_11625, AD006_21050, AD006_21950, AD006_23600; acetolactate synthase I/III small subunit: AD006_11630.
  Itaconate <=> Itaconyl-CoA. ATP + Itaconate + CoA <=> ADP + Orthophosphate + Itaconyl-CoA (R02404, EC 6.2.1.5). Catalysed by succinyl-CoA synthetase alpha subunit: AD006_09855; succinyl-CoA synthetase beta subunit: AD006_09850.
  Itaconyl-CoA <=> Itaconate. Succinyl-CoA + Itaconate <=> Succinate + Itaconyl-CoA (R02407, EC 2.8.3.-). Catalysed by itaconate CoA-transferase: AD006_27160.
  (3S)-Citramalyl-CoA <=> Pyruvate. (3S)-Citramalyl-CoA <=> Acetyl-CoA + Pyruvate (R00237, EC 4.1.3.25). Catalysed by (S)-citramalyl-CoA lyase: AD006_12550.
  (3S)-Citramalyl-CoA <=> Itaconyl-CoA. (3S)-Citramalyl-CoA <=> Itaconyl-CoA + H2O (R02491, EC 4.2.1.56). Catalysed by itaconyl-CoA hydratase: AD006_24435.
  (S)-2-Methylmalate <=> (3S)-Citramalyl-CoA. Succinyl-CoA + (S)-2-Methylmalate <=> Succinate + (3S)-Citramalyl-CoA (R03154, EC 2.8.3.22). Catalysed by itaconate CoA-transferase: AD006_27160.
